Reactions with no subsystem in Acinetobacter baumannii AB TG2018
Subsystem of AGORA2 Acinetobacter baumannii AB TG2018, a genome-scale metabolic model of Acinetobacter baumannii AB TG2018, version 2.01. It holds 19 reactions and 7 genes.

1. ATP synthase (four protons for one ATP), periplasmatic
   ADP [cytosol] + 4 H+ [periplasm] + phosphate [cytosol] => ATP [cytosol] + H2O [cytosol] + 3 H+ [cytosol]

2. cytochrome oxidase bd (ubiquinol-8: 2 protons), periplasmatic
   2 H+ [cytosol] + 0.5 O2 [cytosol] + Ubiquinol-8 [cytosol] => H2O [cytosol] + 2 H+ [periplasm] + Ubiquinone-8 [cytosol]

3. FMNH2-dependent monooxygenase, EC 1.14.14.5
   Reduced FMN + Isethionic acid + O2 => FMN + glycolaldehyde + H2O + H+ + Sulfite  (cytosol)
   Genes: B771_RS0113080

4. FMNH2-dependent monooxygenase (methanesulfonate), EC 1.14.14.34, 1.14.14.5, 1.14.14.
   Reduced FMN + methanesulfonate + O2 => formaldehyde + FMN + H2O + H+ + Sulfite  (cytosol)
   Genes: B771_RS0113080

5. FMNH2-dependent monooxygenase (ethanesulfonate)
   ethanesulfonate + Reduced FMN + O2 => Acetaldehyde + FMN + H2O + H+ + Sulfite  (cytosol)
   Genes: B771_RS0113080

6. FMNH2-dependent monooxygenase (butanesulfonate), EC 1.14.14.5
   butanesulfonate + Reduced FMN + O2 => Butanal + FMN + H2O + H+ + Sulfite  (cytosol)
   Genes: B771_RS0113080

7. FMN-dependent monooxygenase (hexanesulfonate)
   Reduced FMN + hexanesulfonate + O2 => FMN + H2O + H+ + hexanal + Sulfite  (cytosol)
   Genes: B771_RS0113080

8. FMNH2-dependent monooxygenase (sulfoacetate)
   Reduced FMN + O2 + sulfoacetate => FMN + glyoxylate + H2O + H+ + Sulfite  (cytosol)
   Genes: B771_RS0113080

9. ferredoxin oxidoreductase, EC 1.18.1.2
   Reduced ferredoxin + NADP+ <=> Oxidized ferredoxin + H+ + NADPH  (cytosol)
   Genes: B771_RS0104925 or B771_RS0115465

10. hydrogenase (ubiquinone-8: 2 protons), periplasmatic
   Hydrogen [cytosol] + 2 H+ [cytosol] + Ubiquinone-8 [cytosol] => 2 H+ [periplasm] + Ubiquinol-8 [cytosol]

11. NADH dehydrogenase (ubiquinone-8 ), EC 1.6.5.3
   H+ + NADH + Ubiquinone-8 => NAD+ + Ubiquinol-8  (cytosol)
   Genes: B771_RS0105850 or B771_RS0109800

12. NADH dehydrogenase (ubiquinone-8 & 3.5 protons), periplasmatic
   4.5 H+ [cytosol] + NADH [cytosol] + Ubiquinone-8 [cytosol] => 3.5 H+ [periplasm] + NAD+ [cytosol] + Ubiquinol-8 [cytosol]

13. NADH dehydrogenase (demethylmenaquinone-8 & 0 protons), EC 1.6.5.3
   2-Demethylmenaquinone 8 + H+ + NADH => 2-Demethylmenaquinol 8 + NAD+  (cytosol)
   Genes: B771_RS0105850 or B771_RS0109800

14. nitrite Reductase (NADH), EC 1.7.1.15
   5 H+ + 3 NADH + Nitrite => 2 H2O + 3 NAD+ + Ammonium  (cytosol)
   Genes: 1221274.3.104_49.peg or 1221274.3.105_49.peg

15. Nitrite reductase (NADP), EC 1.7.1.4
   5 H+ + 3 NADPH + Nitrite => 2 H2O + 3 NADP+ + Ammonium  (cytosol)
   Genes: 1221274.3.104_49.peg or 1221274.3.105_49.peg

16. Cytochrome oxidase, proton pump (Menaquinol), periplasmatic
   4 H+ [cytosol] + Menaquinol 8 [cytosol] + 0.5 O2 [cytosol] => H2O [cytosol] + 4 H+ [periplasm] + Menaquinone 8 [cytosol]

17. NADH dehydrogenase (menaquinone-8 & 0 protons), EC 1.6.5.3
   H+ + Menaquinone 8 + NADH => Menaquinol 8 + NAD+  (cytosol)
   Genes: B771_RS0105850 or B771_RS0109800

18. cytochrome oxidase bd (menaquinol-8: 2 protons), periplasmatic
   2 H+ [cytosol] + Menaquinol 8 [cytosol] + 0.5 O2 [cytosol] => H2O [cytosol] + 2 H+ [periplasm] + Menaquinone 8 [cytosol]

19. bio1
   0.0030965 10-Formyltetrahydrofolate + 0.0030965 2-Demethylmenaquinone 8 + 0.0030965 5-Methyltetrahydrofolate + 0.0030965 acyl carrier protein + 0.025011 Peptidoglycan polymer (n subunits) + 0.0030965 Adenosylcobalamin + 0.42793 L-alanine + 0.0030965 S-Adenosyl-L-methionine + 0.2467 L-arginine + 0.20083 L-asparagine + 0.20083 L-aspartate + 40.1102 ATP + 0.0030965 calcium(2+) + 0.0030965 Chloride + 0.010648 cardiolipin (tetraoctadecanoyl, n-C18:0) + 0.010648 cardiolipin (14-methyl-hexadecanoyl, anteiso-C17) + 0.010648 cardiolipin (15-methyl-hexadecanoyl, iso-C17) + 0.0030965 CoA + 0.0030965 Co2+ + 0.025011 core oligosaccharide lipid A + 0.084104 CTP + 0.0030965 Cu2+ + 0.076147 L-cysteine + 0.019515 dATP + 0.01253 dCTP + 0.01253 dGTP + DNA replication + 0.02504 dTDP-L-rhamnose + 0.019515 dTTP + 0.0030965 FAD + 0.0030965 Fe2+ + 0.0030965 Fe3+ + 0.21909 L-glutamine + 0.21909 L-glutamate + 0.50987 Glycine + 0.0030965 Reduced glutathione + 0.13541 GTP + 35.5403 H2O + 0.079264 L-histidine + 0.2418 L-isoleucine + 0.0030965 potassium + 0.02504 KDO(2)-lipid IV(A) with laurate + 0.37539 L-leucine + 0.28544 L-lysine + 0.1278 L-methionine + 0.0030965 magnesium + 0.0030965 Mn2+ + 0.0030965 Menaquinone 8 + 0.0030965 NAD+ + 0.0030965 NADP+ + 0.010648 phosphatidylethanolamine (dioctadecanoyl, n-C18:0) + 0.010648 Phosphatidylethanolamine (14-methyl-hexadecanoyl, anteiso-C17) + 0.010648 Phosphatidylethanolamine (15-methyl-hexadecanoyl, iso-C17) + 0.010648 Phosphatidylglycerol (dioctadecanoyl, n-C18:0) + 0.010648 Phosphatidylglycerol (14-methyl-hexadecanoyl, anteiso-C17) + 0.010648 Phosphatidylglycerol (15-methyl-hexadecanoyl, iso-C17) + 0.15452 L-phenylalanine + 0.0030965 Protoheme + 0.18435 L-proline + Protein biosynthesis + 0.0030965 Putrescine + 0.0030965 Pyridoxal 5-phosphate + 0.0030965 Ubiquinone-8 + 0.0030965 Riboflavin + RNA transcription + 0.17946 L-serine + 0.0030965 Siroheme + 0.0030965 sulfate + 0.0030965 Spermidine + 0.0030965 5,6,7,8-Tetrahydrofolate + 0.0030965 Thiamine diphosphate + 0.21107 L-threonine + 0.047202 L-tryptophan + 0.12068 L-tyrosine + 0.025011 Undecaprenyl diphosphate + 0.090832 UTP + 0.35223 L-valine + 0.0030965 Zinc => 0.025011 Peptidoglycan polymer (n-1 subunits) + 40 ADP + 0.0030965 apoprotein + Produced biomass + 0.0030965 Cobinamide + 0.0030965 5,6-Dimethylbenzimidazole + 40 H+ + 39.9969 phosphate + 0.48461 Diphosphate  (cytosol)

Genes: B771_RS0113080, B771_RS0104925, B771_RS0115465, B771_RS0105850, B771_RS0109800, 1221274.3.104_49.peg, 1221274.3.105_49.peg